One subsystem of AGORA2 Staphylococcus aureus M0676, a genome-scale metabolic model of Staphylococcus aureus M0676, version 2.01: 3 reactions and 4 genes.

- NAD+ + Prephenate => 3-(4-hydroxyphenyl)pyruvate + CO2 + NADH in the cytosol. prephenate dehydrogenase (EC 1.3.1.12), encoded by 1158691.3.1272_15.peg. MetaNetX MNXR4402.
- 2-Oxoglutarate + L-tyrosine <=> 3-(4-hydroxyphenyl)pyruvate + L-glutamate in the cytosol. Tyrosine Transaminase (EC 2.6.1.1, 2.6.1.5, 2.6.1.57, 2.6.1.9), encoded by 1158691.3.1847_21.peg or 1158691.3.680_17.peg. KEGG R00734; MetaNetX MNXR105000.
- NADP+ + Prephenate => 3-(4-hydroxyphenyl)pyruvate + CO2 + NADPH in the cytosol. PrephenateNADP+ oxidoreductase(decarboxylating) (EC 1.3.1.13), encoded by U35_RS10395. MetaNetX MNXR4403.

Subsystem: Tyrosine metabolism